One subsystem of Lactobacillus plantarum strain LY-78 (Tjmoutinho/Lactobacillus), a genome-scale metabolic model of Lactiplantibacillus plantarum: 11 reactions and 7 genes.
The model file names no subsystems; reactions are grouped by the subsystem or pathway that their identifiers have in BiGG, VMH, KEGG or MetaCyc, so a group may be only a fragment of its pathway.

1. 5-methyltetrahydrofolate:NADP+ oxidoreductase, EC 1.5.1.20
   NADP + 5-Methyltetrahydrofolate ⇌ NADPH + H+ + 5-10-Methylenetetrahydrofolate  (cytosol)
   Genes: 1590_._293_._peg_._815

2. 5,10-methylenetetrahydrofolate:NADP+ oxidoreductase, EC 1.5.1.5
   NADP + 5-10-Methylenetetrahydrofolate ⇌ NADPH + 5-10-Methenyltetrahydrofolate  (cytosol)
   Genes: 1590_._293_._peg_._639 and 1590_._293_._peg_._639

3. 5,10-Methenyltetrahydrofolate 5-hydrolase(decyclizing), EC 3.5.4.9
   H2O + 5-10-Methenyltetrahydrofolate ⇌ H+ + 10-Formyltetrahydrofolate  (cytosol)
   Genes: 1590_._293_._peg_._476 or (1590_._293_._peg_._639 and 1590_._293_._peg_._639)

4. Formate:tetrahydrofolate ligase (ADP-forming), EC 6.3.4.3
   ATP + Formate + Tetrahydrofolate ⇌ ADP + Phosphate + 10-Formyltetrahydrofolate  (cytosol)
   Genes: 1590_._293_._peg_._476

5. rxn03005, EC 2.1.2.2
   2 H+ + Tetrahydrofolate + N-Formyl-GAR ⇌ H2O + 5-10-Methenyltetrahydrofolate + GAR  (cytosol)
   Genes: 1590_._293_._peg_._2669

6. S-Aminomethyldihydrolipoylprotein:(6S)-tetrahydrofolate aminomethyltransferase (ammonia-forming), EC 2.1.2.10
   H2O + 5-10-Methenyltetrahydrofolate ⇌ H+ + 5-Formyltetrahydrofolate  (cytosol)
   Genes: 1590_._293_._peg_._2669

7. 5-Formyltetrahydrofolate:L-glutamate N-formiminotransferase, EC 2.1.2.5
   L-Glutamate + 5-Formyltetrahydrofolate ⇌ H+ + Tetrahydrofolate + N-Formyl-L-glutamate  (cytosol)
   Genes: 1590_._293_._peg_._623

8. 5,6,7,8-Tetrahydrofolate:NADP+ oxidoreductase, EC 1.5.1.3
   NADP + Tetrahydrofolate ⇌ NADPH + H+ + Dihydrofolate  (cytosol)
   Genes: 1590_._293_._peg_._399

9. Dihydrofolate:NADP+ oxidoreductase, EC 1.5.1.3
   NADP + Dihydrofolate ⇌ NADPH + H+ + Folate  (cytosol)
   Genes: 1590_._293_._peg_._399

10. 5-Formyltetrahydrofolate cyclo-ligase (ADP-forming), EC 6.3.3.2
   ATP + 5-Formyltetrahydrofolate → ADP + Phosphate + 5-10-Methenyltetrahydrofolate  (cytosol)
   Genes: 1590_._293_._peg_._666

11. 5-methyltetrahydrofolate:NAD+ oxidoreductase, EC 1.5.1.20
   NAD + 5-Methyltetrahydrofolate ⇌ NADH + H+ + 5-10-Methylenetetrahydrofolate  (cytosol)
   Genes: 1590_._293_._peg_._815

Subsystem: One carbon pool by folate